Nitrogen metabolism in Prevotella histicola JCM 15637 DNF00424
Subsystem of EMBL GEMs Prevotella histicola JCM 15637 DNF00424, a genome-scale metabolic model of Prevotella histicola JCM 15637 DNF00424. It holds 3 reactions and 2 genes.
The model file names no subsystems; reactions are grouped by the subsystem or pathway that their identifiers have in BiGG, VMH, KEGG or MetaCyc, so a group may be only a fragment of its pathway.

reaction | equation | compartment | EC | gene rule | PMID
AGMDA: Agmatine deaminase | Agmatine + H2O → H+ + Ammonium + N-Carbamoylputrescine | cytosol | 3.5.3.12 | ACZ48L_RS03350 [WP_025792690_1] | -
CBPAH: N-carbamoylputrescine amidohydrolase | 2 H+ + 2 H2O + N-Carbamoylputrescine → Bicarbonate + Ammonium + Putrescine | cytosol | - | ACZ48L_RS03355 [WP_025792689_1] | -
NTRIRfcpp: Nitrite reductase (cytochrome) periplasmic | 8 H+ + Nitrite + 6 Periplasmic cytochromes c type - reduced → 2 H2O + Ammonium + 6 Periplasmic cytochromes c type oxidized | periplasm | - | - | -